One subsystem of GSMM_BcATCC14579_C6 (alexjouvett/GSMM_BcATCC14579_C6), a genome-scale metabolic model of an organism or community that the file does not name: 45 reactions and 19 genes.
The model file names no subsystems; reactions are grouped by the subsystem or pathway that their identifiers have in BiGG, VMH, KEGG or MetaCyc, so a group may be only a fragment of its pathway.

- FAD + Octanoyl-CoA (n-C8:0CoA) <=> FADH2 + Trans-Oct-2-enoyl-CoA in the cytosol. Acyl-CoA dehydrogenase (octanoyl-CoA) (EC 1.3.99.3), no gene assigned.
- (S)-3-Hydroxyoctanoyl-CoA <=> H2O + Trans-Oct-2-enoyl-CoA in the cytosol. 3-hydroxyacyl-CoA dehydratase (3-hydroxyoctanoyl-CoA) (EC 4.2.1.74), encoded by G_WP_000939818_1 or G_WP_002195190_1 or G_WP_011110402_1.
- FAD + Stearoyl-CoA (n-C18:0CoA) <=> FADH2 + Trans-Octadec-2-enoyl-CoA in the cytosol. Acyl-CoA dehydrogenase (octadecanoyl-CoA), no gene assigned.
- Octadecenoyl-CoA (n-C18:1CoA) <=> Trans-Octadec-2-enoyl-CoA in the cytosol. 3-cis-2-trans-enoyl-CoA isomerase (EC 5.3.3.8), encoded by G_WP_000486209_1 or G_WP_002195190_1.
- (S)-3-Hydroxyoctadecanoyl-CoA <=> H2O + Trans-Octadec-2-enoyl-CoA in the cytosol. 3-hydroxyacyl-CoA dehydratase (3-hydroxyoctadecanoyl-CoA) (EC 4.2.1.134), encoded by G_WP_002195190_1.
- Tetradecenoyl-CoA (n-C14:1CoA) <=> Trans-Tetradec-2-enoyl-CoA in the cytosol. 3-cis-2-trans-enoyl-CoA isomerase (EC 5.3.3.8), encoded by G_WP_000486209_1 or G_WP_002195190_1.
- (S)-3-Hydroxytetradecanoyl-CoA <=> H2O + Trans-Tetradec-2-enoyl-CoA in the cytosol. 3-hydroxyacyl-CoA dehydratase (3-hydroxytetradecanoyl-CoA) (EC 4.2.1.74), encoded by G_WP_000939818_1 or G_WP_002195190_1 or G_WP_011110402_1.
- Hexadecenoyl-CoA (n-C16:1CoA) <=> Trans-Hexadec-2-enoyl-CoA in the cytosol. 3-cis-2-trans-enoyl-CoA isomerase (EC 5.3.3.8), encoded by G_WP_000486209_1 or G_WP_002195190_1.
- (S)-3-Hydroxyhexadecanoyl-CoA <=> H2O + Trans-Hexadec-2-enoyl-CoA in the cytosol. 3-hydroxyacyl-CoA dehydratase (3-hydroxyhexadecanoyl-CoA) (EC 4.2.1.74), encoded by G_WP_000939818_1 or G_WP_002195190_1 or G_WP_011110402_1.
- (S)-3-Hydroxybutanoyl-CoA <=> Crotonoyl-CoA + H2O in the cytosol. 3-hydroxyacyl-CoA dehydratase (3-hydroxybutanoyl-CoA) (EC 4.2.1.55), encoded by G_WP_002195190_1.
- (S)-3-Hydroxybutanoyl-CoA + NAD+ => Acetoacetyl-CoA + H+ + NADH in the cytosol. 3-hydroxyacyl-CoA dehydrogenase (acetoacetyl-CoA) (EC 1.1.1.35), encoded by G_WP_000486209_1.
- 2 Acetyl-CoA <=> Acetoacetyl-CoA + CoA in the cytosol. Acetyl-CoA C-acetyltransferase (EC 2.3.1.9), encoded by G_WP_000552081_1 or G_WP_001078007_1 or G_WP_002195957_1.
- (S)-3-Hydroxyoctadecanoyl-CoA + NAD+ => 3-Oxooctadecanoyl-CoA + H+ + NADH in the cytosol. 3-hydroxyacyl-CoA dehydrogenase (3-oxooctadecanoyl-CoA) (EC 1.1.1.35), encoded by G_WP_000486209_1.
- 3-Oxooctadecanoyl-CoA + CoA <=> Acetyl-CoA + Palmitoyl-CoA (n-C16:0CoA) in the cytosol. Acetyl-CoA acyltransferase (hexadecanoyl-CoA), (r), encoded by G_WP_000552081_1.
- Acetyl-CoA + Butanoyl-CoA <=> 3-Oxohexanoyl-CoA + CoA in the cytosol. Acetyl-CoA C-acyltransferase (butanoyl-CoA) (r) (EC 2.3.1.9), encoded by G_WP_000552081_1 or G_WP_001078007_1 or G_WP_001206324_1.
- 3-Oxohexanoyl-CoA + H+ + NADH <=> (S)-3-Hydroxyhexanoyl-CoA + NAD+ in the cytosol. 3-hydroxyacyl-CoA dehydrogenase (3-oxohexanoyl-CoA) (EC 1.1.1.35), encoded by G_WP_000486377_1.
- (S)-3-Hydroxyhexanoyl-CoA <=> H2O + Trans-Hex-2-enoyl-CoA in the cytosol. 3-hydroxyacyl-CoA dehydratase (3-hydroxyhexanoyl-CoA) (EC 4.2.1.74), encoded by G_WP_000939818_1 or G_WP_002195190_1 or G_WP_011110402_1.
- (S)-3-Hydroxyhexanoyl-CoA + NAD+ => 3-Oxohexanoyl-CoA + H+ + NADH in the cytosol. 3-hydroxyacyl-CoA dehydrogenase (3-oxohexanoyl-CoA) (EC 1.1.1.35), encoded by G_WP_000486209_1.
- Acetyl-CoA + Hexanoyl-CoA (n-C6:0CoA) <=> 3-Oxooctanoyl-CoA + CoA in the cytosol. Acetyl-CoA C-acyltransferase (hexanoyl-CoA) (r) (EC 2.3.1.9), encoded by G_WP_000552081_1 or G_WP_001078007_1 or G_WP_001206324_1.
- 3-Oxooctanoyl-CoA + H+ + NADH <=> (S)-3-Hydroxyoctanoyl-CoA + NAD+ in the cytosol. 3-hydroxyacyl-CoA dehydrogenase (3-oxooctanoyl-CoA) (EC 1.1.1.35), encoded by G_WP_000486377_1.
- (S)-3-Hydroxyoctanoyl-CoA + NAD+ => 3-Oxooctanoyl-CoA + H+ + NADH in the cytosol. 3-hydroxyacyl-CoA dehydrogenase (3-oxooctanoyl-CoA) (EC 1.1.1.35), encoded by G_WP_000486209_1.
- Acetyl-CoA + Octanoyl-CoA (n-C8:0CoA) <=> 3-Oxodecanoyl-CoA + CoA in the cytosol. Acetyl-CoA C-acyltransferase (octanoyl-CoA) (r) (EC 2.3.1.9), encoded by G_WP_000552081_1 or G_WP_001078007_1 or G_WP_001206324_1.
- 3-Oxodecanoyl-CoA + H+ + NADH <=> (S)-3-Hydroxydecanoyl-CoA + NAD+ in the cytosol. 3-hydroxyacyl-CoA dehydrogenase (3-oxodecanoyl-CoA) (EC 1.1.1.35), encoded by G_WP_000486377_1.
- (S)-3-Hydroxydecanoyl-CoA <=> Trans-Dec-2-enoyl-CoA + H2O in the cytosol. 3-hydroxyacyl-CoA dehydratase (3-hydroxydecanoyl-CoA) (EC 4.2.1.74), encoded by G_WP_000939818_1 or G_WP_002195190_1 or G_WP_011110402_1.
- (S)-3-Hydroxydecanoyl-CoA + NAD+ => 3-Oxodecanoyl-CoA + H+ + NADH in the cytosol. 3-hydroxyacyl-CoA dehydrogenase (3-oxodecanoyl-CoA) (EC 1.1.1.35), encoded by G_WP_000486209_1.
- Acetyl-CoA + Dodecanoyl-CoA (n-C12:0CoA) <=> 3-Oxotetradecanoyl-CoA + CoA in the cytosol. Acetyl-CoA C-acyltransferase (dodecanoyl-CoA) (r) (EC 2.3.1.9), encoded by G_WP_000552081_1 or G_WP_001078007_1.
- 3-Oxotetradecanoyl-CoA + H+ + NADH <=> (S)-3-Hydroxytetradecanoyl-CoA + NAD+ in the cytosol. 3-hydroxyacyl-CoA dehydrogenase (3-oxotetradecanoyl-CoA) (EC 1.1.1.35), encoded by G_WP_000486377_1.
- (S)-3-Hydroxytetradecanoyl-CoA + NAD+ => 3-Oxotetradecanoyl-CoA + H+ + NADH in the cytosol. 3-hydroxyacyl-CoA dehydrogenase (3-oxotetradecanoyl-CoA) (EC 1.1.1.35), encoded by G_WP_000486209_1.
- Acetyl-CoA + Tetradecanoyl-CoA (n-C14:0CoA) <=> 3-Oxohexadecanoyl-CoA + CoA in the cytosol. Acetyl-CoA C-acyltransferase (tetradecanoyl-CoA) (r) (EC 2.3.1.9), encoded by G_WP_000552081_1 or G_WP_001078007_1 or G_WP_001206324_1.
- 3-Oxohexadecanoyl-CoA + H+ + NADH <=> (S)-3-Hydroxyhexadecanoyl-CoA + NAD+ in the cytosol. 3-hydroxyacyl-CoA dehydrogenase (3-oxohexadecanoyl-CoA) (EC 1.1.1.35), encoded by G_WP_000486377_1.
- (S)-3-Hydroxyhexadecanoyl-CoA + NAD+ => 3-Oxohexadecanoyl-CoA + H+ + NADH in the cytosol. 3-hydroxyacyl-CoA dehydrogenase (3-oxohexadecanoyl-CoA) (EC 1.1.1.35), encoded by G_WP_000486209_1.
- Acetyl-CoA + ATP + Bicarbonate => ADP + H+ + Malonyl-CoA + Phosphate in the cytosol. Acetyl-CoA carboxylase (EC 6.4.1.2), encoded by G_WP_000486761_1 or (G_WP_000472859_1 and G_WP_000818803_1 and G_WP_000942856_1 and G_WP_001192061_1 and G_WP_164928350_1).
- Acyl carrier protein + Malonyl-CoA <=> CoA + Malonyl-[acyl-carrier protein] in the cytosol. Malonyl-CoA-ACP transacylase (EC 2.3.1.86), encoded by G_WP_000786062_1.
- Acetoacetyl-ACP + 14 H+ + 4 Malonyl-[acyl-carrier protein] + 10 NADPH => 4 Acyl carrier protein + 4 CO2 + Dodecanoyl-ACP (n-C12:0ACP) + 5 H2O + 10 NADP+ in the cytosol. Fatty acid biosynthesis (n-C12:0), encoded by G_WP_033684235_1.
- Acyl carrier protein + Acetyl-CoA <=> Acetyl-ACP + CoA in the cytosol. Acetyl-CoA ACP transacylase (EC 2.3.1.86), encoded by G_WP_000786062_1.
- Dodecanoyl-ACP (n-C12:0ACP) + 2 H+ + Malonyl-[acyl-carrier protein] + NADPH => (R)-3-Hydroxytetradecanoyl-[acyl-carrier protein] + Acyl carrier protein + CO2 + NADP+ in the cytosol. 3-hydroxy-myristoyl-ACP synthesis, encoded by G_WP_000250407_1 or G_WP_001208947_1 or G_WP_033684235_1.
- Acetoacetyl-ACP + 17 H+ + 5 Malonyl-[acyl-carrier protein] + 12 NADPH => 5 Acyl carrier protein + 5 CO2 + 6 H2O + Myristoyl-ACP (n-C14:0ACP) + 12 NADP+ in the cytosol. Fatty acid biosynthesis (n-C14:0), encoded by G_WP_033684235_1.
- Acetoacetyl-ACP + 16 H+ + 5 Malonyl-[acyl-carrier protein] + 11 NADPH => 5 Acyl carrier protein + 5 CO2 + 6 H2O + 11 NADP+ + Cis-tetradec-7-enoyl-[acyl-carrier protein] (n-C14:1) in the cytosol. Fatty acid biosynthesis (n-C14:1), encoded by G_WP_033684235_1.
- Acetoacetyl-ACP + 20 H+ + 6 Malonyl-[acyl-carrier protein] + 14 NADPH => 6 Acyl carrier protein + 6 CO2 + 7 H2O + 14 NADP+ + Palmitoyl-ACP (n-C16:0ACP) in the cytosol. Fatty acid biosynthesis (n-C16:0), encoded by G_WP_033684235_1.
- Acetoacetyl-ACP + 19 H+ + 6 Malonyl-[acyl-carrier protein] + 13 NADPH => 6 Acyl carrier protein + 6 CO2 + 7 H2O + Cis-hexadec-9-enoyl-[acyl-carrier protein] (n-C16:1) + 13 NADP+ in the cytosol. Fatty acid biosynthesis (n-C16:1), encoded by G_WP_033684235_1.
- Acetoacetyl-ACP + 22 H+ + 7 Malonyl-[acyl-carrier protein] + 15 NADPH => 7 Acyl carrier protein + 7 CO2 + 8 H2O + 15 NADP+ + Cis-octadec-11-enoyl-[acyl-carrier protein] (n-C18:1) in the cytosol. Fatty acid biosynthesis (n-C18:1), encoded by G_WP_033684235_1.
- Acetyl-CoA + H+ + Malonyl-[acyl-carrier protein] => Acetoacetyl-ACP + CO2 + CoA in the cytosol. Beta-ketoacyl-ACP synthase (2) (EC 2.3.1.180), no gene assigned.
- 3-Oxododecanoyl-CoA + CoA => Acetyl-CoA + Decanoyl-CoA (n-C10:0CoA) in the cytosol. Acetyl-CoA C-acyltransferase (decanoyl-CoA) (r) (EC 2.3.1.9), encoded by G_WP_000552081_1 or G_WP_001078007_1.
- 3-Oxododecanoyl-CoA + H+ + NADH <=> (S)-3-Hydroxydodecanoyl-CoA + NAD+ in the cytosol. 3-hydroxyacyl-CoA dehydrogenase (3-oxododecanoyl-CoA) (EC 1.1.1.35), encoded by G_WP_000486377_1.
- (S)-3-Hydroxydodecanoyl-CoA + NAD+ => 3-Oxododecanoyl-CoA + H+ + NADH in the cytosol. 3-hydroxyacyl-CoA dehydrogenase (3-oxododecanoyl-CoA) (EC 1.1.1.35), encoded by G_WP_000486209_1.

Genes: G_WP_000552081_1, G_WP_001078007_1, G_WP_002195957_1, G_WP_001206324_1, G_WP_000486761_1, G_WP_000472859_1, G_WP_000818803_1, G_WP_000942856_1, G_WP_001192061_1, G_WP_164928350_1, G_WP_000786062_1, G_WP_033684235_1, G_WP_000486209_1, G_WP_002195190_1, G_WP_000939818_1, G_WP_011110402_1, G_WP_000486377_1, G_WP_000250407_1, G_WP_001208947_1

Subsystem: Membrane Lipid Metabolism